One subsystem of Holdemania_filiformis_VPI_J1_31B_1_DSM_12042 (opencobra/cobratoolbox), a genome-scale metabolic model of Holdemania filiformis: 112 reactions and 13 genes.

- H2O + 2,3,4,5-Tetrahydrodipicolinate + Acetyl-CoA <=> CoA + N Acetyl L 2 amino 6 oxopimelate in the cytosol. apolipoprotein N acyl transferase, encoded by 545696.5.peg.2009.
- 2 Phosphatidylglycerol (ditetradecanoyl, n-C14:0) <=> Glycerol + cardiolipin (tetratetradecanoyl, n-C14:0) in the cytosol. myristoyl-cardiolipin synthase, encoded by 545696.5.peg.3153 or 545696.5.peg.3330.
- 2 Phosphatidylglycerol (dihexadecanoyl, n-C16:0) <=> Glycerol + cardiolipin (tetrahexadecanoyl, n-C16:0) in the cytosol. palmitoyl-cardiolipin synthase, encoded by 545696.5.peg.3153 or 545696.5.peg.3330.
- 2 Phosphatidylglycerol (dioctadecanoyl, n-C18:0) <=> Glycerol + cardiolipin (tetraoctadecanoyl, n-C18:0) in the cytosol. stearoyl-cardiolipin synthase, encoded by 545696.5.peg.3153 or 545696.5.peg.3330.
- 2 Phosphatidylglycerol (12-methyl-tetradecanoyl, anteiso-C15) <=> Glycerol + cardiolipin (12-methyl-tetradecanoyl, anteiso-C15) in the cytosol. anteisopentadecanoyl-cardiolipin synthase, encoded by 545696.5.peg.3153 or 545696.5.peg.3330.
- 2 Phosphatidylglycerol (14-methyl-hexadecanoyl, anteiso-C17) <=> Glycerol + cardiolipin (14-methyl-hexadecanoyl, anteiso-C17) in the cytosol. anteisoheptadecanoyl-cardiolipin synthase, encoded by 545696.5.peg.3153 or 545696.5.peg.3330.
- 2 Phosphatidylglycerol (12-methyltridecanoyl, iso-C14) <=> Glycerol + cardiolipin (12-methyl-tridecanoyl, iso-C14) in the cytosol. isotetradecanoyl-cardiolipin synthase, encoded by 545696.5.peg.3153 or 545696.5.peg.3330.
- 2 Phosphatidylglycerol (13-methyltetradecanoyl, iso-C15) <=> Glycerol + cardiolipin (13-methyl-tetradecanoyl, iso-C15) in the cytosol. isopentadecanoyl-cardiolipin synthase, encoded by 545696.5.peg.3153 or 545696.5.peg.3330.
- 2 Phosphatidylglycerol (14-methylpentadecanoyl, iso-C16) <=> Glycerol + cardiolipin (14-methyl-pentadecanoyl, iso-C16) in the cytosol. isohexadecanoyl-cardiolipin synthase, encoded by 545696.5.peg.3153 or 545696.5.peg.3330.
- 2 Phosphatidylglycerol (15-methyl-hexadecanoyl, iso-C17) <=> Glycerol + cardiolipin (15-methyl-hexadecanoyl, iso-C17) in the cytosol. isoheptadecanoyl-cardiolipin synthase, encoded by 545696.5.peg.3153 or 545696.5.peg.3330.
- NAD+ + Glycerol => H+ + NADH + glycerone in the cytosol. Glycerol dehydrogenase (EC 1.1.1.6), encoded by 545696.5.peg.1582.
- ATP + Glycerol => H+ + ADP + Glycerol 3-phosphate in the cytosol. glycerol kinase (EC 2.7.1.30), encoded by 545696.5.peg.2696.
- Dodecanoyl-ACP (n-C12:0ACP) + Glycerol 3-phosphate => acyl carrier protein + 1-acyl-sn-glycerol 3-phosphate(2-) in the cytosol. glycerol-3-phosphate acyltransferase (C12:0) (EC 2.3.1.15), encoded by 545696.5.peg.1246.
- H2O + 1-acyl-sn-glycerol 3-phosphate(2-) => H+ + Glycerol 3-phosphate + laurate in the cytosol. Lysophospholipase L1 (2-acylglycerophosphotidate, n-C12:0), encoded by 545696.5.peg.1273.
- Glycerol 3-phosphate + Myristoyl-ACP (n-C14:0ACP) => acyl carrier protein + 1-tetradecanoyl-sn-glycerol 3-phosphate in the cytosol. glycerol-3-phosphate acyltransferase (C14:0) (EC 2.3.1.15), encoded by 545696.5.peg.1246.
- H2O + 1-tetradecanoyl-sn-glycerol 3-phosphate => H+ + tetradecanoate (n-C14:0) + Glycerol 3-phosphate in the cytosol. Lysophospholipase L1 (2-acylglycerophosphotidate, n-C14:0), encoded by 545696.5.peg.1273.
- Glycerol 3-phosphate + cis-tetradec-7-enoyl-[acyl-carrier protein] (n-C14:1) => acyl carrier protein + 1-tetradec-7-enoyl-sn-glycerol 3-phosphate in the cytosol. glycerol-3-phosphate acyltransferase (C14:1) (EC 2.3.1.15), encoded by 545696.5.peg.1246.
- H2O + 1-tetradec-7-enoyl-sn-glycerol 3-phosphate => H+ + Glycerol 3-phosphate + tetradecenoate (n-C14:1) in the cytosol. Lysophospholipase L1 (2-acylglycerophosphotidate, n-C14:1), encoded by 545696.5.peg.1273.
- Glycerol 3-phosphate + Palmitoyl-ACP (n-C16:0ACP) => acyl carrier protein + 1-hexadecanoyl-sn-glycerol 3-phosphate in the cytosol. glycerol-3-phosphate acyltransferase (C16:0) (EC 2.3.1.15), encoded by 545696.5.peg.1246.
- H2O + 1-hexadecanoyl-sn-glycerol 3-phosphate => H+ + Hexadecanoate (n-C16:0) + Glycerol 3-phosphate in the cytosol. Lysophospholipase L1 (2-acylglycerophosphotidate, n-C16:0), encoded by 545696.5.peg.1273.
- Glycerol 3-phosphate + cis-hexadec-9-enoyl-[acyl-carrier protein] (n-C16:1) => acyl carrier protein + 1-hexadec-9-enoyl-sn-glycerol 3-phosphate in the cytosol. glycerol-3-phosphate acyltransferase (C16:1) (EC 2.3.1.15), encoded by 545696.5.peg.1246.
- H2O + 1-hexadec-9-enoyl-sn-glycerol 3-phosphate => H+ + Hexadecenoate (n-C16:1) + Glycerol 3-phosphate in the cytosol. Lysophospholipase L1 (2-acylglycerophosphotidate, n-C16:1), encoded by 545696.5.peg.1273.
- Glycerol 3-phosphate + Octadecanoyl-ACP (n-C18:0ACP) => acyl carrier protein + 1-octadecanoyl-sn-glycerol 3-phosphate in the cytosol. glycerol-3-phosphate acyltransferase (C18:0) (EC 2.3.1.15), encoded by 545696.5.peg.1246.
- H2O + 1-octadecanoyl-sn-glycerol 3-phosphate => H+ + octadecanoate (n-C18:0) + Glycerol 3-phosphate in the cytosol. Lysophospholipase L1 (2-acylglycerophosphotidate, n-C18:0), encoded by 545696.5.peg.1273.
- Glycerol 3-phosphate + cis-octadec-11-enoyl-[acyl-carrier protein] (n-C18:1) => acyl carrier protein + 1-octadec-11-enoyl-sn-glycerol 3-phosphate in the cytosol. glycerol-3-phosphate acyltransferase (C18:1) (EC 2.3.1.15), encoded by 545696.5.peg.1246.
- H2O + 1-octadec-11-enoyl-sn-glycerol 3-phosphate => H+ + octadecenoate (n-C18:1) + Glycerol 3-phosphate in the cytosol. Lysophospholipase L1 (2-acylglycerophosphotidate, n-C18:1), encoded by 545696.5.peg.1273.
- H+ + fa4coa,Anteiso-C15:0 CoA Anteisopentadecanoyl-CoA + Glycerol 3-phosphate => CoA + 1-anteisopentadecanoyl-sn-glycerol 3-phosphate (12-methyl-tetradecanoyl, anteiso-C15) in the cytosol. anteisopentadecanoyl-glycerol-3-phosphate O-acyltransferase, encoded by 545696.5.peg.1246.
- fa12coa,Anteiso-C17:0 CoA Anteisoheptadecanoyl-CoA + Glycerol 3-phosphate => CoA + 1-anteisoheptadecanoyl-sn-glycerol 3-phosphate (14-methyl-hexadecanoyl, anteiso-C17) in the cytosol. anteisoheptadecanoyl-glycerol-3-phosphate O-acyltransferase, encoded by 545696.5.peg.1246.
- H+ + fa1coa,Iso-C14:0 CoA Isotetradecanoyl-CoA + Glycerol 3-phosphate => CoA + 1-isotetradecanoyl-sn-glycerol 3-phosphate (12-methyl-tridecanoyl, iso-C14) in the cytosol. isotetradecanoyl-glycerol-3-phosphate O-acyltransferase, encoded by 545696.5.peg.1246.
- H+ + fa3coa,Iso-C15:0 CoA Isopentadecanoyl-CoA + Glycerol 3-phosphate => CoA + 1-isopentadecanoyl-sn-glycerol 3-phosphate (13-methyl-tetradecanoyl, iso-C15) in the cytosol. isopentadecanoyl-glycerol-3-phosphate O-acyltransferase, encoded by 545696.5.peg.1246.
- H+ + fa6coa,Iso-C16:0 CoA Isohexadecanoyl-CoA + Glycerol 3-phosphate => CoA + 1-isohexadecanoyl-sn-glycerol 3-phosphate (14-methyl-pentadecanoyl, iso-C16) in the cytosol. isohexadecanoyl-glycerol-3-phosphate O-acyltransferase, encoded by 545696.5.peg.1246.
- fa11coa, Iso-C17:0 CoA Isoheptadecanoyl-CoA + Glycerol 3-phosphate => CoA + 1-isoheptadecanoyl-sn-glycerol 3-phosphate (15-methyl-hexadecanoyl, iso-C17) in the cytosol. isoheptadecanoyl-glycerol-3-phosphate O-acyltransferase, encoded by 545696.5.peg.1246.
- H+ + CTP + Glycerol 3-phosphate => Diphosphate + CDPglycerol in the cytosol. glycerol-3-phosphate cytidylyltransferase (EC 2.7.7.39), encoded by 545696.5.peg.1270.
- NAD+ + Glycerol 3-phosphate <=> H+ + NADH + Dihydroxyacetone phosphate in the cytosol. glycerol-3-phosphate dehydrogenase (NAD) (EC 1.1.1.8, 1.1.1.94), encoded by 545696.5.peg.3117.
- NADP+ + Glycerol 3-phosphate <=> H+ + NADPH + Dihydroxyacetone phosphate in the cytosol. glycerol-3-phosphate dehydrogenase (NADP) (EC 1.1.1.94), encoded by 545696.5.peg.3117.
- CDP-1,2-didodecanoylglycerol + Glycerol 3-phosphate => H+ + CMP + Phosphatidylglycerophosphate (didodecanoyl, n-C12:0) in the cytosol. Phosphatidylglycerol synthase (n-C12:0) (EC 2.7.8.5), encoded by 545696.5.peg.3022.
- CDP-1,2-ditetradecanoylglycerol + Glycerol 3-phosphate => H+ + CMP + Phosphatidylglycerophosphate (ditetradecanoyl, n-C14:0) in the cytosol. Phosphatidylglycerol synthase (n-C14:0), encoded by 545696.5.peg.3022.
- CDP-1,2-ditetradec-7-enoylglycerol + Glycerol 3-phosphate => H+ + CMP + Phosphatidylglycerophosphate (ditetradec-7-enoyl, n-C14:1) in the cytosol. Phosphatidylglycerol synthase (n-C14:1), encoded by 545696.5.peg.3022.
- CDP-1,2-dihexadecanoylglycerol + Glycerol 3-phosphate => H+ + CMP + Phosphatidylglycerophosphate (dihexadecanoyl, n-C16:0) in the cytosol. Phosphatidylglycerol synthase (n-C16:0) (EC 2.7.8.5), encoded by 545696.5.peg.3022.
- CDP-1,2-dihexadec-9-enoylglycerol + Glycerol 3-phosphate => H+ + CMP + Phosphatidylglycerophosphate (dihexadec-9-enoyl, n-C16:1) in the cytosol. Phosphatidylglycerol synthase (n-C16:1) (EC 2.7.8.5), encoded by 545696.5.peg.3022.
- CDP-1,2-dioctadecanoylglycerol + Glycerol 3-phosphate => H+ + CMP + Phosphatidylglycerophosphate (dioctadecanoyl, n-C18:0) in the cytosol. Phosphatidylglycerol synthase (n-C18:0) (EC 2.7.8.5), encoded by 545696.5.peg.3022.
- CDP-1,2-dioctadec-11-enoylglycerol + Glycerol 3-phosphate => H+ + CMP + Phosphatidylglycerophosphate (dioctadec-11-enoyl, n-C18:1) in the cytosol. Phosphatidylglycerol synthase (n-C18:1) (EC 2.7.8.5), encoded by 545696.5.peg.3022.
- CDP-1,2-dianteisopentadecanoylglycerol (12-methyl-tetradecanoyl, anteiso-C15) + Glycerol 3-phosphate => H+ + CMP + Phosphatidylglycerophosphate (12-methyl-tetradecanoyl, anteiso-C15) in the cytosol. anteisopentadecanoyl-CDPdiacylglycerolsn-glycerol-3-phosphate 3-phosphatidyltransferase, encoded by 545696.5.peg.3022.
- CDP-1,2-dianteisoheptadecanoylglycerol (14-methyl-hexadecanoyl, anteiso-C17) + Glycerol 3-phosphate => H+ + CMP + Phosphatidylglycerophosphate (14-methyl-hexadecanoyl, anteiso-C17) in the cytosol. anteisoheptadecanoyl-CDPdiacylglycerolsn-glycerol-3-phosphate 3-phosphatidyltransferase, encoded by 545696.5.peg.3022.
- CDP-1,2-diisotetradecanoylglycerol (12-methyl-tridecanoyl, iso-C14) + Glycerol 3-phosphate => H+ + CMP + Phosphatidylglycerophosphate (12-methyltridecanoyl, iso-C14) in the cytosol. isotetradecanoyl-CDPdiacylglycerolsn-glycerol-3-phosphate 3-phosphatidyltransferase, encoded by 545696.5.peg.3022.
- CDP-1,2-diisopentadecanoylglycerol (13-methyl-tetradecanoyl, iso-C15) + Glycerol 3-phosphate => H+ + CMP + Phosphatidylglycerophosphate (13-methyltetradecanoyl, iso-C15) in the cytosol. isopentadecanoyl-CDPdiacylglycerolsn-glycerol-3-phosphate 3-phosphatidyltransferase, encoded by 545696.5.peg.3022.
- CDP-1,2-diisohexadecanoylglycerol (14-methyl-pentadecanoyl, iso-C16) + Glycerol 3-phosphate => H+ + CMP + Phosphatidylglycerophosphate (14-methylpentadecanoyl, iso-C16) in the cytosol. isohexadecanoyl-CDPdiacylglycerolsn-glycerol-3-phosphate 3-phosphatidyltransferase, encoded by 545696.5.peg.3022.
- CDP-1,2-diisoheptadecanoylglycerol (15-methyl-hexadecanoyl, iso-C17) + Glycerol 3-phosphate => H+ + CMP + Phosphatidylglycerophosphate (15-methyl-hexadecanoyl, iso-C17) in the cytosol. isoheptadecanoyl-CDPdiacylglycerolsn-glycerol-3-phosphate 3-phosphatidyltransferase, encoded by 545696.5.peg.3022.
- ATP + 1,2-Diacyl-sn-glycerol (didodecanoyl, n-C12:0) => H+ + ADP + 1,2-didodecanoyl-sn-glycerol 3-phosphate in the cytosol. diacylglycerol kinase (n-C12:0), encoded by 545696.5.peg.2929.
- H+ + CTP + 1,2-didodecanoyl-sn-glycerol 3-phosphate => Diphosphate + CDP-1,2-didodecanoylglycerol in the cytosol. CDP-diacylglycerol synthetase (n-C12:0) (EC 2.7.7.41), encoded by 545696.5.peg.2504.
- ATP + 1,2-Diacyl-sn-glycerol (ditetradecanoyl, n-C14:0) => H+ + ADP + 1,2-ditetradecanoyl-sn-glycerol 3-phosphate in the cytosol. diacylglycerol kinase (n-C14:0), encoded by 545696.5.peg.2929.
- H+ + CTP + 1,2-ditetradecanoyl-sn-glycerol 3-phosphate => Diphosphate + CDP-1,2-ditetradecanoylglycerol in the cytosol. CDP-diacylglycerol synthetase (n-C14:0) (EC 2.7.7.41), encoded by 545696.5.peg.2504.
- ATP + 1,2-Diacyl-sn-glycerol (ditetradec-7-enoyl, n-C14:1) => H+ + ADP + 1,2-ditetradec-7-enoyl-sn-glycerol 3-phosphate in the cytosol. diacylglycerol kinase (n-C14:1), encoded by 545696.5.peg.2929.
- H+ + CTP + 1,2-ditetradec-7-enoyl-sn-glycerol 3-phosphate => Diphosphate + CDP-1,2-ditetradec-7-enoylglycerol in the cytosol. CDP-diacylglycerol synthetase (n-C14:1) (EC 2.7.7.41), encoded by 545696.5.peg.2504.
- ATP + 1,2-Diacyl-sn-glycerol (dihexadecanoyl, n-C16:0) => H+ + ADP + 1,2-dihexadecanoyl-sn-glycerol 3-phosphate in the cytosol. diacylglycerol kinase (n-C16:0) (EC 2.7.1.107), encoded by 545696.5.peg.2929.
- H+ + CTP + 1,2-dihexadecanoyl-sn-glycerol 3-phosphate => Diphosphate + CDP-1,2-dihexadecanoylglycerol in the cytosol. CDP-diacylglycerol synthetase (n-C16:0) (EC 2.7.7.41), encoded by 545696.5.peg.2504.
- ATP + 1,2-Diacyl-sn-glycerol (dihexadec-9-enoyl, n-C16:1) => H+ + ADP + 1,2-dihexadec-9-enoyl-sn-glycerol 3-phosphate in the cytosol. diacylglycerol kinase (n-C16:1), encoded by 545696.5.peg.2929.
- H+ + CTP + 1,2-dihexadec-9-enoyl-sn-glycerol 3-phosphate => Diphosphate + CDP-1,2-dihexadec-9-enoylglycerol in the cytosol. CDP-diacylglycerol synthetase (n-C16:1) (EC 2.7.7.41), encoded by 545696.5.peg.2504.
- ATP + 1,2-Diacyl-sn-glycerol (dioctadecanoyl, n-C18:0) => H+ + ADP + 1,2-dioctadecanoyl-sn-glycerol 3-phosphate in the cytosol. diacylglycerol kinase (n-C18:0), encoded by 545696.5.peg.2929.
- H+ + CTP + 1,2-dioctadecanoyl-sn-glycerol 3-phosphate => Diphosphate + CDP-1,2-dioctadecanoylglycerol in the cytosol. CDP-diacylglycerol synthetase (n-C18:0) (EC 2.7.7.41), encoded by 545696.5.peg.2504.
- ATP + 1,2-Diacyl-sn-glycerol (dioctadec-11-enoyl, n-C18:1) => H+ + ADP + 1,2-dioctadec-11-enoyl-sn-glycerol 3-phosphate in the cytosol. diacylglycerol kinase (n-C18:1), encoded by 545696.5.peg.2929.
- H+ + CTP + 1,2-dioctadec-11-enoyl-sn-glycerol 3-phosphate => Diphosphate + CDP-1,2-dioctadec-11-enoylglycerol in the cytosol. CDP-diacylglycerol synthetase (n-C18:1) (EC 2.7.7.41), encoded by 545696.5.peg.2504.
- H2O + sn-Glycero-3-phosphocholine => H+ + Choline + Glycerol 3-phosphate in the cytosol. Glycerophosphodiester phosphodiesterase (Glycerophosphocholine) (EC 3.1.4.2, 3.1.4.46), encoded by 545696.5.peg.3446.
- ATP + 1,2-Dianteisoheptadecanoyl-sn-glycerol => H+ + ADP + 1,2-dianteisoheptadecanoyl-sn-glycerol 3-phosphate (14-methyl-hexadecanoyl, anteiso-C17) in the cytosol. anteisoheptadecanoyl-Diacylglycerol kinase, encoded by 545696.5.peg.2929.
- H+ + CTP + 1,2-dianteisoheptadecanoyl-sn-glycerol 3-phosphate (14-methyl-hexadecanoyl, anteiso-C17) => Diphosphate + CDP-1,2-dianteisoheptadecanoylglycerol (14-methyl-hexadecanoyl, anteiso-C17) in the cytosol. anteisoheptadecanoyl-phosphatidate cytidylyltransferase, encoded by 545696.5.peg.2504.
- ATP + 1,2-Dianteisopentadecanoyl-sn-glycerol => H+ + ADP + 1,2-dianteisopentadecanoyl-sn-glycerol 3-phosphate (12-methyl-tetradecanoyl, anteiso-C15) in the cytosol. anteisopentadecanoyl-Diacylglycerol kinase, encoded by 545696.5.peg.2929.
- H+ + CTP + 1,2-dianteisopentadecanoyl-sn-glycerol 3-phosphate (12-methyl-tetradecanoyl, anteiso-C15) => Diphosphate + CDP-1,2-dianteisopentadecanoylglycerol (12-methyl-tetradecanoyl, anteiso-C15) in the cytosol. anteisopentadecanoyl-phosphatidate cytidylyltransferase, encoded by 545696.5.peg.2504.
- ATP + 1,2-Diisoheptadecanoyl-sn-glycerol => H+ + ADP + 1,2-diisoheptadecanoyl-sn-glycerol 3-phosphate (15-methyl-hexadecanoyl, iso-C17) in the cytosol. isoheptadecanoyl-Diacylglycerol kinase, encoded by 545696.5.peg.2929.
- H+ + CTP + 1,2-diisoheptadecanoyl-sn-glycerol 3-phosphate (15-methyl-hexadecanoyl, iso-C17) => Diphosphate + CDP-1,2-diisoheptadecanoylglycerol (15-methyl-hexadecanoyl, iso-C17) in the cytosol. isoheptadecanoyl-phosphatidate cytidylyltransferase, encoded by 545696.5.peg.2504.
- ATP + 1,2-Diisohexadecanoyl-sn-glycerol => H+ + ADP + 1,2-diisohexadecanoyl-sn-glycerol 3-phosphate (14-methyl-pentadecanoyl, iso-C16) in the cytosol. isohexadecanoyl-Diacylglycerol kinase, encoded by 545696.5.peg.2929.
- H+ + CTP + 1,2-diisohexadecanoyl-sn-glycerol 3-phosphate (14-methyl-pentadecanoyl, iso-C16) => Diphosphate + CDP-1,2-diisohexadecanoylglycerol (14-methyl-pentadecanoyl, iso-C16) in the cytosol. isohexadecanoyl-phosphatidate cytidylyltransferase, encoded by 545696.5.peg.2504.
- ATP + 1,2-Diisopentadecanoyl-sn-glycerol => H+ + ADP + 1,2-diisopentadecanoyl-sn-glycerol 3-phosphate (13-methyl-tetradecanoyl, iso-C15) in the cytosol. isopentadecanoyl-Diacylglycerol kinase, encoded by 545696.5.peg.2929.
- H+ + CTP + 1,2-diisopentadecanoyl-sn-glycerol 3-phosphate (13-methyl-tetradecanoyl, iso-C15) => Diphosphate + CDP-1,2-diisopentadecanoylglycerol (13-methyl-tetradecanoyl, iso-C15) in the cytosol. isopentadecanoyl-phosphatidate cytidylyltransferase, encoded by 545696.5.peg.2504.
- ATP + 1,2-Diisotetradecanoyl-sn-glycerol => H+ + ADP + 1,2-diisotetradecanoyl-sn-glycerol 3-phosphate (12-methyl-tridecanoyl, iso-C14) in the cytosol. isotetradecanoyl-Diacylglycerol kinase, encoded by 545696.5.peg.2929.
- H+ + CTP + 1,2-diisotetradecanoyl-sn-glycerol 3-phosphate (12-methyl-tridecanoyl, iso-C14) => Diphosphate + CDP-1,2-diisotetradecanoylglycerol (12-methyl-tridecanoyl, iso-C14) in the cytosol. isotetradecanoyl-phosphatidate cytidylyltransferase, encoded by 545696.5.peg.2504.
- H2O + 1-Acyl-sn-glycero-3-phosphoethanolamine (n-C12:0) => H+ + sn-Glycero-3-phosphoethanolamine + laurate in the cytosol. Lysophospholipase L1 (2-acylglycerophosphoethanolamine, n-C12:0), encoded by 545696.5.peg.1273.
- H2O + sn-Glycero-3-phosphoethanolamine => H+ + Glycerol 3-phosphate + Ethanolamine in the cytosol. Glycerophosphodiester phosphodiesterase (Glycerophosphoethanolamine) (EC 3.1.4.2, 3.1.4.46), encoded by 545696.5.peg.3446.
- H2O + 1-Acyl-sn-glycero-3-phosphoethanolamine (n-C14:0) => H+ + tetradecanoate (n-C14:0) + sn-Glycero-3-phosphoethanolamine in the cytosol. Lysophospholipase L1 (2-acylglycerophosphoethanolamine, n-C14:0), encoded by 545696.5.peg.1273.
- H2O + 1-Acyl-sn-glycero-3-phosphoethanolamine (n-C14:1) => H+ + sn-Glycero-3-phosphoethanolamine + tetradecenoate (n-C14:1) in the cytosol. Lysophospholipase L1 (2-acylglycerophosphoethanolamine, n-C14:1), encoded by 545696.5.peg.1273.
- H2O + 1-Acyl-sn-glycero-3-phosphoethanolamine (n-C16:0) => H+ + Hexadecanoate (n-C16:0) + sn-Glycero-3-phosphoethanolamine in the cytosol. Lysophospholipase L1 (2-acylglycerophosphoethanolamine, n-C16:0), encoded by 545696.5.peg.1273.
- H2O + 1-Acyl-sn-glycero-3-phosphoethanolamine (n-C16:1) => H+ + Hexadecenoate (n-C16:1) + sn-Glycero-3-phosphoethanolamine in the cytosol. Lysophospholipase L1 (2-acylglycerophosphoethanolamine, n-C16:1), encoded by 545696.5.peg.1273.
- H2O + 1-Acyl-sn-glycero-3-phosphoethanolamine (n-C18:0) => H+ + octadecanoate (n-C18:0) + sn-Glycero-3-phosphoethanolamine in the cytosol. Lysophospholipase L1 (2-acylglycerophosphoethanolamine, n-C18:0), encoded by 545696.5.peg.1273.
- H2O + 1-Acyl-sn-glycero-3-phosphoethanolamine (n-C18:1) => H+ + octadecenoate (n-C18:1) + sn-Glycero-3-phosphoethanolamine in the cytosol. Lysophospholipase L1 (2-acylglycerophosphoethanolamine, n-C18:1), encoded by 545696.5.peg.1273.
- H2O + 1-Acyl-sn-glycero-3-phosphoglycerol (n-C12:0) => H+ + Glycerophosphoglycerol + laurate in the cytosol. Lysophospholipase L1 (2-acylglycerophosphoglycerol, n-C12:0), encoded by 545696.5.peg.1273.
- H2O + Glycerophosphoglycerol => H+ + Glycerol + Glycerol 3-phosphate in the cytosol. Glycerophosphodiester phosphodiesterase (Glycerophosphoglycerol) (EC 3.1.4.46), encoded by 545696.5.peg.3446.
- H2O + 1-Acyl-sn-glycero-3-phosphoglycerol (n-C14:0) => H+ + tetradecanoate (n-C14:0) + Glycerophosphoglycerol in the cytosol. Lysophospholipase L1 (2-acylglycerophosphoglycerol, n-C14:0), encoded by 545696.5.peg.1273.
- H2O + 1-Acyl-sn-glycero-3-phosphoglycerol (n-C14:1) => H+ + Glycerophosphoglycerol + tetradecenoate (n-C14:1) in the cytosol. Lysophospholipase L1 (2-acylglycerophosphoglycerol, n-C14:1), encoded by 545696.5.peg.1273.
- H2O + 1-Acyl-sn-glycero-3-phosphoglycerol (n-C16:0) => H+ + Hexadecanoate (n-C16:0) + Glycerophosphoglycerol in the cytosol. Lysophospholipase L1 (2-acylglycerophosphoglycerol, n-C16:0), encoded by 545696.5.peg.1273.
- H2O + 1-Acyl-sn-glycero-3-phosphoglycerol (n-C16:1) => H+ + Hexadecenoate (n-C16:1) + Glycerophosphoglycerol in the cytosol. Lysophospholipase L1 (2-acylglycerophosphoglycerol, n-C16:1), encoded by 545696.5.peg.1273.
- H2O + 1-Acyl-sn-glycero-3-phosphoglycerol (n-C18:0) => H+ + octadecanoate (n-C18:0) + Glycerophosphoglycerol in the cytosol. Lysophospholipase L1 (2-acylglycerophosphoglycerol, n-C18:0), encoded by 545696.5.peg.1273.
- H2O + 1-Acyl-sn-glycero-3-phosphoglycerol (n-C18:1) => H+ + octadecenoate (n-C18:1) + Glycerophosphoglycerol in the cytosol. Lysophospholipase L1 (2-acylglycerophosphoglycerol, n-C18:1), encoded by 545696.5.peg.1273.
- H2O + 2-dodecanoyl-sn-glycerol 3-phosphate => 2 H+ + Glycerol 3-phosphate + laurate in the cytosol. Lysophospholipase L2 (2-acylglycerophosphotidate, n-C12:0) (EC 3.1.1.5), encoded by 545696.5.peg.1273.
- H2O + 2-tetradecanoyl-sn-glycerol 3-phosphate => 2 H+ + tetradecanoate (n-C14:0) + Glycerol 3-phosphate in the cytosol. Lysophospholipase L2 (2-acylglycerophosphotidate, n-C14:0) (EC 3.1.1.5), encoded by 545696.5.peg.1273.
- H2O + 2-tetradec-7-enoyl-sn-glycerol 3-phosphate => 2 H+ + Glycerol 3-phosphate + tetradecenoate (n-C14:1) in the cytosol. Lysophospholipase L2 (2-acylglycerophosphotidate, n-C14:1) (EC 3.1.1.5), encoded by 545696.5.peg.1273.
- H2O + 2-hexadecanoyl-sn-glycerol 3-phosphate => 2 H+ + Hexadecanoate (n-C16:0) + Glycerol 3-phosphate in the cytosol. Lysophospholipase L2 (2-acylglycerophosphotidate, n-C16:0) (EC 3.1.1.5), encoded by 545696.5.peg.1273.
- H2O + 2-hexadec-9-enoyl-sn-glycerol 3-phosphate => 2 H+ + Hexadecenoate (n-C16:1) + Glycerol 3-phosphate in the cytosol. Lysophospholipase L2 (2-acylglycerophosphotidate, n-C16:1), encoded by 545696.5.peg.1273.
- H2O + 2-octadecanoyl-sn-glycerol 3-phosphate => 2 H+ + octadecanoate (n-C18:0) + Glycerol 3-phosphate in the cytosol. Lysophospholipase L2 (2-acylglycerophosphotidate, n-C18:0) (EC 3.1.1.5), encoded by 545696.5.peg.1273.
- H2O + 2-octadec-11-enoyl-sn-glycerol 3-phosphate => 2 H+ + octadecenoate (n-C18:1) + Glycerol 3-phosphate in the cytosol. Lysophospholipase L2 (2-acylglycerophosphotidate, n-C18:1), encoded by 545696.5.peg.1273.
- H2O + 2-Acyl-sn-glycero-3-phosphoethanolamine (n-C12:0) => H+ + sn-Glycero-3-phosphoethanolamine + laurate in the cytosol. Lysophospholipase L2 (2-acylglycerophosphoethanolamine, n-C12:0), encoded by 545696.5.peg.1273.
- H2O + 2-Acyl-sn-glycero-3-phosphoethanolamine (n-C14:0) => H+ + tetradecanoate (n-C14:0) + sn-Glycero-3-phosphoethanolamine in the cytosol. Lysophospholipase L2 (2-acylglycerophosphoethanolamine, n-C14:0), encoded by 545696.5.peg.1273.
- H2O + 2-Acyl-sn-glycero-3-phosphoethanolamine (n-C14:1) => H+ + sn-Glycero-3-phosphoethanolamine + tetradecenoate (n-C14:1) in the cytosol. Lysophospholipase L2 (2-acylglycerophosphoethanolamine, n-C14:1), encoded by 545696.5.peg.1273.
- H2O + 2-Acyl-sn-glycero-3-phosphoethanolamine (n-C16:0) => H+ + Hexadecanoate (n-C16:0) + sn-Glycero-3-phosphoethanolamine in the cytosol. Lysophospholipase L2 (2-acylglycerophosphoethanolamine, n-C16:0) (EC 3.1.1.5), encoded by 545696.5.peg.1273.
- H2O + 2-Acyl-sn-glycero-3-phosphoethanolamine (n-C16:1) => H+ + Hexadecenoate (n-C16:1) + sn-Glycero-3-phosphoethanolamine in the cytosol. Lysophospholipase L2 (2-acylglycerophosphoethanolamine, n-C16:1), encoded by 545696.5.peg.1273.
- H2O + 2-Acyl-sn-glycero-3-phosphoethanolamine (n-C18:0) => H+ + octadecanoate (n-C18:0) + sn-Glycero-3-phosphoethanolamine in the cytosol. Lysophospholipase L2 (2-acylglycerophosphoethanolamine, n-C18:0) (EC 3.1.1.5), encoded by 545696.5.peg.1273.
- H2O + 2-Acyl-sn-glycero-3-phosphoethanolamine (n-C18:1) => H+ + octadecenoate (n-C18:1) + sn-Glycero-3-phosphoethanolamine in the cytosol. Lysophospholipase L2 (2-acylglycerophosphoethanolamine, n-C18:1), encoded by 545696.5.peg.1273.
- H2O + 2-Acyl-sn-glycero-3-phosphoglycerol (n-C12:0) => H+ + Glycerophosphoglycerol + laurate in the cytosol. Lysophospholipase L2 (2-acylglycerophosphoglycerol, n-C12:0), encoded by 545696.5.peg.1273.
- H2O + 2-Acyl-sn-glycero-3-phosphoglycerol (n-C14:0) => H+ + tetradecanoate (n-C14:0) + Glycerophosphoglycerol in the cytosol. Lysophospholipase L2 (2-acylglycerophosphoglycerol, n-C14:0), encoded by 545696.5.peg.1273.
- H2O + 2-Acyl-sn-glycero-3-phosphoglycerol (n-C14:1) => H+ + Glycerophosphoglycerol + tetradecenoate (n-C14:1) in the cytosol. Lysophospholipase L2 (2-acylglycerophosphoglycerol, n-C14:1), encoded by 545696.5.peg.1273.
- H2O + 2-Acyl-sn-glycero-3-phosphoglycerol (n-C16:0) => H+ + Hexadecanoate (n-C16:0) + Glycerophosphoglycerol in the cytosol. Lysophospholipase L2 (2-acylglycerophosphoglycerol, n-C16:0), encoded by 545696.5.peg.1273.
- H2O + 2-Acyl-sn-glycero-3-phosphoglycerol (n-C16:1) => H+ + Hexadecenoate (n-C16:1) + Glycerophosphoglycerol in the cytosol. Lysophospholipase L2 (2-acylglycerophosphoglycerol, n-C16:1), encoded by 545696.5.peg.1273.
- H2O + 2-Acyl-sn-glycero-3-phosphoglycerol (n-C18:0) => H+ + octadecanoate (n-C18:0) + Glycerophosphoglycerol in the cytosol. Lysophospholipase L2 (2-acylglycerophosphoglycerol, n-C18:0), encoded by 545696.5.peg.1273.
- H2O + 2-Acyl-sn-glycero-3-phosphoglycerol (n-C18:1) => H+ + octadecenoate (n-C18:1) + Glycerophosphoglycerol in the cytosol. Lysophospholipase L2 (2-acylglycerophosphoglycerol, n-C18:1), encoded by 545696.5.peg.1273.

Genes: 545696.5.peg.2009, 545696.5.peg.3153, 545696.5.peg.3330, 545696.5.peg.2929, 545696.5.peg.2504, 545696.5.peg.1246, 545696.5.peg.1270, 545696.5.peg.3117, 545696.5.peg.1582, 545696.5.peg.2696, 545696.5.peg.3446, 545696.5.peg.1273, 545696.5.peg.3022

Subsystem: Glycerophospholipid metabolism